Transport reactions in Homo sapiens (part 13 of 20)
Subsystem of blankName (saracardoso/Metabolic_Models), a genome-scale metabolic model of Homo sapiens. It holds 4034 reactions and 586 genes.

reaction | equation | compartment | EC | gene rule | PMID
MAR09654 | dem2emgacpail_prot heparan sulfate [cytosol] <-> dem2emgacpail_prot heparan sulfate [extracellular] | several | - | - | -
MAR09633 | dgpi_prot heparan sulfate [endoplasmic reticulum] <-> dgpi_prot heparan sulfate [cytosol] | several | - | - | -
MAR09653 | dgpi_prot heparan sulfate [cytosol] <-> dgpi_prot heparan sulfate [extracellular] | several | - | - | -
MAR09634 | ethanolamine-phosphate [endoplasmic reticulum] <-> ethanolamine-phosphate [cytosol] | several | - | - | -
Transport of Ethanolamine Phosphate | ethanolamine-phosphate [extracellular] <-> ethanolamine-phosphate [cytosol] | several | - | - | -
MAR09716 | deoxycholoyl-CoA [endoplasmic reticulum] <-> deoxycholoyl-CoA [cytosol] | several | - | - | -
MAR09724 | phosphatidate-LD-PC pool [endoplasmic reticulum] -> phosphatidate-LD-PC pool [cytosol] | several | - | - | - Closed in the default model.
MAR09732 | glycophosphatidylinositol-(GPI)-anchored-protein-precursor [endoplasmic reticulum] <-> glycophosphatidylinositol-(GPI)-anchored-protein-precursor [cytosol] | several | - | - | -
MAR09731 | glycophosphatidylinositol-(GPI)-anchored-protein-precursor [cytosol] <-> glycophosphatidylinositol-(GPI)-anchored-protein-precursor [extracellular] | several | - | - | -
10-Formyltetrahydrofolate Mitochondrial Transport via Diffusion | 10-formyl-THF [cytosol] -> 10-formyl-THF [mitochondria] | several | - | - | 11375437 Closed in the default model.
5-Hydroxy-L-Tryptophan Secretion via Secretory Vesicle (ATP Driven) | 5-hydroxy-L-tryptophan [cytosol] + ATP [cytosol] + H2O [cytosol] -> 5-hydroxy-L-tryptophan [extracellular] + ADP [cytosol] + H+ [cytosol] + Pi [cytosol] | several | 1.13.11.52 | SLC18A1 or SLC18A2 | 12827358, 15383652 Closed in the default model.
Cholesterol Precursor Intracellular Transport | provitamin D3 [endoplasmic reticulum] -> provitamin D3 [cytosol] | several | - | - | - Closed in the default model.
Transport of Cholesta-5, 7-Dien-3Beta-Ol, Active Transport | ATP [cytosol] + H2O [cytosol] + provitamin D3 [cytosol] -> ADP [cytosol] + H+ [cytosol] + Pi [cytosol] + provitamin D3 [extracellular] | several | 3.1.1.4 | - | - Closed in the default model.
Transport of Cholesta-5, 7-Dien-3Beta-Ol, Diffusion | provitamin D3 [cytosol] <-> provitamin D3 [extracellular] | several | 3.1.1.4 | - | -
Acetyl Coenzyme A Transport | acetyl-CoA [cytosol] <-> acetyl-CoA [endoplasmic reticulum] | several | - | SLC33A1 | -
Fatty Acid Intracellular Transport | (7Z,10Z,13Z,16Z)-docosatetraenoyl-CoA [cytosol] <-> (7Z,10Z,13Z,16Z)-docosatetraenoyl-CoA [peroxisome] | several | - | - | -
Adrenaline Secretion via Secretory Vesicle (ATP Driven) | adrenaline [cytosol] + ATP [cytosol] + H2O [cytosol] -> ADP [cytosol] + adrenaline [extracellular] + H+ [cytosol] + Pi [cytosol] | several | - | SLC18A1 or SLC18A2 | 12827358, 15383652 Closed in the default model.
V-Type ATPase, H+ Transporting, Lysosomal | ATP [cytosol] + H2O [cytosol] -> ADP [cytosol] + H+ [lysosome] + Pi [cytosol] | several | 3.6.3.14 | ((ATP6V0A4 and ATP6V0E1 and ATP6V0B and ATP6V0D2 and ATP6V0C) or (ATP6V0E1 and ATP6V0B and ATP6V0D2 and ATP6V0A2 and ATP6V0C) or (ATP6V0A4 and ATP6V0E1 and ATP6V0B and ATP6V0D1 and ATP6V0C) or (ATP6V0A1 and ATP6V0E1 and ATP6V0B and ATP6V0D2 and ATP6V0C) or (ATP6V0A1 and ATP6V0E1 and ATP6V0B and ATP6V0D1 and ATP6V0C) or (TCIRG1 and ATP6V0E1 and ATP6V0B and ATP6V0D1 and ATP6V0C) or (ATP6V0E1 and ATP6V0B and ATP6V0D1 and ATP6V0A2 and ATP6V0C) or (TCIRG1 and ATP6V0E1 and ATP6V0B and ATP6V0D2 and ATP6V0C)) and ((ATP6V1H and ATP6V1D and ATP6V1A and ATP6V1F and ATP6V1G1 and ATP6V1B2 and ATP6V1C1 and ATP6V1E2) or (ATP6V1H and ATP6V1D and ATP6V1A and ATP6V1B1 and ATP6V1F and ATP6V1G1 and ATP6V1C1 and ATP6V1E2) or (ATP6V1H and ATP6V1D and ATP6V1A and ATP6V1F and ATP6V1G1 and ATP6V1C2 and ATP6V1B2 and ATP6V1E2) or (ATP6V1H and ATP6V1D and ATP6V1A and ATP6V1F and ATP6V1E1 and ATP6V1G1 and ATP6V1B2 and ATP6V1C1) or (ATP6V1H and ATP6V1D and ATP6V1A and ATP6V1B1 and ATP6V1F and ATP6V1E1 and ATP6V1G1 and ATP6V1C1) or (ATP6V1H and ATP6V1D and ATP6V1A and ATP6V1F and ATP6V1B2 and ATP6V1C1 and ATP6V1G2 and ATP6V1E2) or (ATP6V1H and ATP6V1D and ATP6V1A and ATP6V1F and ATP6V1C2 and ATP6V1B2 and ATP6V1G2 and ATP6V1E2) or (ATP6V1H and ATP6V1D and ATP6V1A and ATP6V1F and ATP6V1E1 and ATP6V1B2 and ATP6V1C1 and ATP6V1G2) or (ATP6V1H and ATP6V1D and ATP6V1A and ATP6V1B1 and ATP6V1F and ATP6V1E1 and ATP6V1G3 and ATP6V1C1) or (ATP6V1H and ATP6V1D and ATP6V1A and ATP6V1F and ATP6V1C2 and ATP6V1B2 and ATP6V1G3 and ATP6V1E2) or (ATP6V1H and ATP6V1D and ATP6V1A and ATP6V1B1 and ATP6V1F and ATP6V1E1 and ATP6V1C2 and ATP6V1G2) or (ATP6V1H and ATP6V1D and ATP6V1A and ATP6V1B1 and ATP6V1F and ATP6V1C2 and ATP6V1G2 and ATP6V1E2) or (ATP6V1H and ATP6V1D and ATP6V1A and ATP6V1B1 and ATP6V1F and ATP6V1E1 and ATP6V1C1 and ATP6V1G2) or (ATP6V1H and ATP6V1D and ATP6V1A and ATP6V1F and ATP6V1B2 and ATP6V1G3 and ATP6V1C1 and ATP6V1E2) or (ATP6V1H and ATP6V1D and ATP6V1A and ATP6V1F and ATP6V1E1 and ATP6V1B2 and ATP6V1G3 and ATP6V1C1) or (ATP6V1H and ATP6V1D and ATP6V1A and ATP6V1B1 and ATP6V1F and ATP6V1C1 and ATP6V1G2 and ATP6V1E2) or (ATP6V1H and ATP6V1D and ATP6V1A and ATP6V1B1 and ATP6V1F and ATP6V1G3 and ATP6V1C1 and ATP6V1E2) or (ATP6V1H and ATP6V1D and ATP6V1A and ATP6V1F and ATP6V1E1 and ATP6V1C2 and ATP6V1B2 and ATP6V1G3) or (ATP6V1H and ATP6V1D and ATP6V1A and ATP6V1F and ATP6V1E1 and ATP6V1C2 and ATP6V1B2 and ATP6V1G2) or (ATP6V1H and ATP6V1D and ATP6V1A and ATP6V1B1 and ATP6V1F and ATP6V1E1 and ATP6V1C2 and ATP6V1G3) or (ATP6V1H and ATP6V1D and ATP6V1A and ATP6V1B1 and ATP6V1F and ATP6V1C2 and ATP6V1G3 and ATP6V1E2) or (ATP6V1H and ATP6V1D and ATP6V1A and ATP6V1B1 and ATP6V1F and ATP6V1G1 and ATP6V1C2 and ATP6V1E2) or (ATP6V1H and ATP6V1D and ATP6V1A and ATP6V1B1 and ATP6V1F and ATP6V1E1 and ATP6V1G1 and ATP6V1C2) or (ATP6V1H and ATP6V1D and ATP6V1A and ATP6V1F and ATP6V1E1 and ATP6V1G1 and ATP6V1C2 and ATP6V1B2)) | 10224039, 12628346
Benzoate Transport (Diffusion) | benzoate [extracellular] <-> benzoate [cytosol] | several | 3.5.1.6 | - | -
Benzene Transporter, Endoplasmic Reticulum | benzoate [cytosol] <-> benzoate [endoplasmic reticulum] | several | - | - | -
Intracellular Transport of Benzoate | benzoate [cytosol] -> benzoate [mitochondria] | several | - | - | - Closed in the default model.
Intracellular Transport | CDP-diacylglycerol-LD-PI pool [cytosol] <-> CDP-diacylglycerol-LD-PI pool [mitochondria] | several | 1.1.1.197 | - | -
Fatty Acid Intracellular Transport | (7Z,10Z,13Z,16Z,19Z)-docosapentaenoyl-CoA [cytosol] -> (7Z,10Z,13Z,16Z,19Z)-docosapentaenoyl-CoA [peroxisome] | several | - | - | - Closed in the default model.
Crmp Hs Transport | ceramide-1P pool [cytosol] -> ceramide-1P pool [extracellular] | several | 2.7.7.15 | - | 15585321 Closed in the default model.
Carnitine Transport Peroxisome to Mitochondria | 4,8-dimethylnonanoylcarnitine [peroxisome] <-> 4,8-dimethylnonanoylcarnitine [mitochondria] | several | - | - | 12814641, 15464416
Bile Acid Intracellular Transport | glycochenodeoxycholate [peroxisome] <-> glycochenodeoxycholate [cytosol] | several | 1.14.19.1 | - | -
MAR01859 | glycochenodeoxycholate [cytosol] + lepidimoide [cytosol] <-> glycochenodeoxycholate [extracellular] + lepidimoide [extracellular] | several | - | - | -
Bile Acid Intracellular Transport | glycochenodeoxycholate [extracellular] <-> glycochenodeoxycholate [cytosol] | several | 1.14.19.1 | - | -
MAR01852 | glycocholate [cytosol] + lepidimoide [cytosol] <-> glycocholate [extracellular] + lepidimoide [extracellular] | several | - | SLC10A1 | 15975683
MAR08879 | glycocholate [extracellular] + HCO3- [cytosol] -> glycocholate [cytosol] + HCO3- [extracellular] | several | - | SLCO1A2 or SLCO1B3 or SLCO1B1 | - Closed in the default model.
Bile Acid Intracellular Transport | glycocholate [extracellular] -> glycocholate [cytosol] | several | 2.4.1.88 | - | - Closed in the default model.
Dihydrofolate Reversible Mitochondrial Transport | dihydrofolate [cytosol] -> dihydrofolate [mitochondria] | several | 2.8.2.2 | - | 11375437 Closed in the default model.
Lipid, Flip-Flop Intracellular Transport | farnesyl-PP [peroxisome] -> farnesyl-PP [cytosol] | several | 6.3.2.17 | - | 12840657 Closed in the default model.
Transport of Farnesyl Diphosphate into the Endoplasmic Reticulum | farnesyl-PP [cytosol] <-> farnesyl-PP [endoplasmic reticulum] | several | - | - | -
Lipid, Flip-Flop Intracellular Transport | farnesyl-PP [peroxisome] <-> farnesyl-PP [endoplasmic reticulum] | several | 6.3.2.17 | - | 12121718, 12840657, 14713247
Blood Group Intracellular Transport | Ley Glycolipid [extracellular] -> Ley Glycolipid [cytosol] | several | - | - | - Closed in the default model.
Blood Group Intracellular Transport | Ley Glycolipid [Golgi apparatus] -> Ley Glycolipid [cytosol] | several | - | - | - Closed in the default model.
Blood Group Intracellular Transport | Leb Glycolipid [extracellular] -> Leb Glycolipid [cytosol] | several | - | - | - Closed in the default model.
Blood Group Intracellular Transport | Leb Glycolipid [Golgi apparatus] -> Leb Glycolipid [cytosol] | several | 3.2.1.51 | - | - Closed in the default model.
Transport of Galactosyl Glucosyl Ceramide | Galactosyl Glucosyl Ceramide [cytosol] <-> Galactosyl Glucosyl Ceramide [Golgi apparatus] | several | 3.2.1.23 | - | -
Transport of Galactosyl Glucosyl Ceramide | Galactosyl Glucosyl Ceramide [cytosol] <-> Galactosyl Glucosyl Ceramide [lysosome] | several | 3.2.1.23 | - | -
Bile Acid Intracellular Transport | glycocholate [peroxisome] -> glycocholate [cytosol] | several | - | - | - Closed in the default model.
Transport of Guanosine-5'-Diphosphate | GDP [cytosol] <-> GDP [Golgi apparatus] | several | 2.1.2.10 | - | -
Secretion of L-Glycerate | (S)-Glycerate [cytosol] -> (S)-Glycerate [extracellular] | several | 1.2.3.5 | - | 9604805
Transport of Trans-Hexadec-2-Enoyl Coenzyme A | (2E)-hexadecenoyl-CoA [cytosol] -> (2E)-hexadecenoyl-CoA [peroxisome] | several | - | - | - Closed in the default model.
H+/K+ Gastric/Non-Gastric P-ATPase And ABC ATPase | ATP [cytosol] + H2O [cytosol] + K+ [extracellular] -> ADP [cytosol] + H+ [extracellular] + K+ [cytosol] + Pi [cytosol] | several | 3.6.3.10 | ATP4A and ATP4B | 2160952, 7900835 Closed in the default model.
Hydroxymethylglutaryl Coenzyme A Reversible Peroxisomal Transport | HMG-CoA [cytosol] -> HMG-CoA [peroxisome] | several | - | - | 14713247 Closed in the default model.
H Transporter, Endoplasmic Reticulum | H+ [cytosol] -> H+ [endoplasmic reticulum] | several | - | - | - Closed in the default model.
H Transporter, Peroxisome | H+ [cytosol] <-> H+ [peroxisome] | several | - | - | -
Lactose Transport from Golgi to Extracellular (Via Vesicle) | lactose [Golgi apparatus] -> lactose [extracellular] | several | 1.14.13.9 | - | - Closed in the default model.
Transport of Lipoate  via Sodium Symport | ATP [cytosol] + H2O [cytosol] + lipoic acid [extracellular] + Na+ [extracellular] -> ADP [cytosol] + H+ [cytosol] + lipoic acid [cytosol] + Na+ [cytosol] + Pi [cytosol] | several | - | SLC5A6 | 10329687, 10334869, 12646417, 15561972, 9516450
Lysophosphatidylcholine Transport | 2-lysolecithin pool [extracellular] <-> 2-lysolecithin pool [cytosol] | several | - | - | 9430701
Monoacylglycerol 2 Transport | 1-acylglycerol-3P pool [extracellular] <-> 1-acylglycerol-3P pool [cytosol] | several | 1.2.1.5 | - | 10344773
Sodium Transport (Uniport) | Na+ [extracellular] -> Na+ [cytosol] | several | - | SLC5A1 or SLC5A5 or SLC5A3 | 10893432, 11024018, 11034615, 12679487, 12748858, 1372904, 15546855, 2490366, 7537337, 7789985, 8063771, 8559252, 8806637, 9341168 Closed in the default model.
Sodium/Ammonium Proton Antiporter | Na+ [cytosol] + NH4+ [extracellular] -> Na+ [extracellular] + NH4+ [cytosol] | several | - | SLC9A3 or SLC9A1 or SLC9A2 | 10444453, 12845533, 2536298, 2581505, 7631746, 8199403, 8595899 Closed in the default model.
Transport of Ammonium ion via Proton Antiport | H+ [extracellular] + NH4+ [cytosol] -> H+ [cytosol] + NH4+ [extracellular] | several | 2.7.4.6 | RHAG or RHBG | 10444453, 11024028, 12920597, 1417776, 14966114, 15284342, 8595899 Closed in the default model.
Fatty Acid Intracellular Transport | octanoyl-CoA [cytosol] <-> octanoyl-CoA [peroxisome] | several | - | - | -
Oxalate Transport Out of Peroxisome | oxalate [peroxisome] -> oxalate [cytosol] | several | 4.1.1.23 | - | 15240345 Closed in the default model.
Phosphatidate Transport, Nuclear | phosphatidate-LD-TAG pool [cytosol] -> phosphatidate-LD-TAG pool [nucleus] | several | - | - | - Closed in the default model.
Phosphatidylcholine Flippase | ATP [cytosol] + H2O [cytosol] + PC-LD pool [mitochondria] -> ADP [cytosol] + H+ [cytosol] + PC-LD pool [cytosol] + Pi [cytosol] | several | 3.6.3.1 | ATP10A | 10856717, 11353404
MAR00476 | ATP [cytosol] + H2O [cytosol] + PC-LD pool [cytosol] -> ADP [cytosol] + H+ [cytosol] + PC-LD pool [extracellular] + Pi [cytosol] | several | - | ABCB4 or ABCA1 | 16858612 Closed in the default model.
MAR00734 | PC-LD pool [cytosol] <-> PC-LD pool [Golgi apparatus] | several | - | - | -
Transport of Phosphatidylcholine | PC-LD pool [cytosol] -> PC-LD pool [extracellular] | several | - | - | - Closed in the default model.
Phosphatidylcholine Scramblase | PC-LD pool [cytosol] <-> PC-LD pool [nucleus] | several | - | - | -
Fatty Acid Transport via Diffusion | Phytanate [extracellular] <-> Phytanate [cytosol] | several | 1.14.99.1 | - | -
Phosphate Transport, Endoplasmic Reticulum | Pi [endoplasmic reticulum] <-> Pi [cytosol] | several | - | SLC37A4 | 11879177
Phosphate Transporter, Peroxisome | Pi [cytosol] <-> Pi [peroxisome] | several | 2.4.1.198 | - | -
Transport of Pristanal, Peroxisomal | 2(S)-pristanal [peroxisome] <-> 2(S)-pristanal [cytosol] | several | - | - | -
Transport of Pristanic Acid, Peroxisomal | pristanic acid [peroxisome] -> pristanic acid [cytosol] | several | 1.13.11.27 | - | - Closed in the default model.
Transport (ATP-Dependent) into Extracellular Space | ATP [cytosol] + H2O [cytosol] + pristanic acid [cytosol] -> ADP [cytosol] + H+ [cytosol] + Pi [cytosol] + pristanic acid [extracellular] | several | - | - | 9831619, 5555776, 23104810
Fatty Acid Retinol Efflux | retinyl-ester [cytosol] -> retinyl-ester [extracellular] | several | - | - | 1503811
Fatty Acid Retinol Efflux (9-Cis) | Fatty Acid 9-Cis-Retinol [cytosol] -> Fatty Acid 9-Cis-Retinol [extracellular] | several | - | - | 1503811 Closed in the default model.
Ser/Thr Transport (from Golgi to Lysosome) | Protein-Linked Serine Or Threonine Residue (O-Glycosylation Site) [Golgi apparatus] <-> Protein-Linked Serine Or Threonine Residue (O-Glycosylation Site) [lysosome] | several | - | - | 10811962, 11161786
Thiamine Monophosphate Transport in via Anion Antiport | H2O [cytosol] + thiamin-P [extracellular] -> H2O [extracellular] + thiamin-P [cytosol] | several | - | SLC19A1 | 10542220, 14770311 Closed in the default model.
Thiamine Diphosphate Transport in via Anion Antiport, Mitochondria | 2 H2O [mitochondria] + thiamin-PP [cytosol] -> 2 H2O [cytosol] + thiamin-PP [mitochondria] | several | - | - | 12014993
Thiamine Triphosphate Transport in via Anion Antiport | 3 H2O [extracellular] + thiamin-PPP [cytosol] -> 3 H2O [cytosol] + thiamin-PPP [extracellular] | several | - | SLC19A1 | 10542220, 14770311 Closed in the default model.
Fatty Acid Intracellular Transport | (5Z,8Z,11Z,14Z,17Z)-eicosapentaenoyl-CoA [cytosol] <-> (5Z,8Z,11Z,14Z,17Z)-eicosapentaenoyl-CoA [peroxisome] | several | - | - | -
27 Hydroxy Cholesterol Transport | 26-hydroxycholesterol [endoplasmic reticulum] <-> 26-hydroxycholesterol [mitochondria] | several | - | - | -
Transport of 26-Hydroxycholesterol, Intracellular | 26-hydroxycholesterol [mitochondria] -> 26-hydroxycholesterol [cytosol] | several | - | - | - Closed in the default model.
Transport of 26-Hydroxycholesterol, Extracellular Space, within Lipoproteins | 26-hydroxycholesterol [cytosol] -> 26-hydroxycholesterol [extracellular] | several | - | - | 10998465
24 Trihydroxy Cholesterol Transport | cholest-5-ene-3beta,7alpha,24(S)-triol [endoplasmic reticulum] -> cholest-5-ene-3beta,7alpha,24(S)-triol [cytosol] | several | 6.2.1.7 | - | - Closed in the default model.
24 Trihydroxy Cholesterol Transport | cholest-5-ene-3beta,7alpha,24(S)-triol [cytosol] <-> cholest-5-ene-3beta,7alpha,24(S)-triol [extracellular] | several | 6.2.1.7 | - | -
25 Trihydroxy Cholesterol Transport | cholest-5-ene-3beta,7alpha,25-triol [endoplasmic reticulum] -> cholest-5-ene-3beta,7alpha,25-triol [cytosol] | several | 6.2.1.7 | - | - Closed in the default model.
25 Trihydroxy Cholesterol Transport | cholest-5-ene-3beta,7alpha,25-triol [cytosol] -> cholest-5-ene-3beta,7alpha,25-triol [extracellular] | several | 6.2.1.7 | - | - Closed in the default model.
27 Trihydroxy Cholesterol Transport | cholest-5-ene-3beta,7alpha,27-triol [endoplasmic reticulum] -> cholest-5-ene-3beta,7alpha,27-triol [cytosol] | several | - | - | - Closed in the default model.
27 Trihydroxy Cholesterol Transport | cholest-5-ene-3beta,7alpha,27-triol [cytosol] -> cholest-5-ene-3beta,7alpha,27-triol [extracellular] | several | - | - | - Closed in the default model.
Transport Reaction | arachidonate [lysosome] -> arachidonate [endoplasmic reticulum] | several | - | - | 11023036, 12739169, 12856180, 12883891, 1554704, 18021224, 4553030, 793184, 8725559, 8781017
Transport Reaction | palmitate [lysosome] -> palmitate [endoplasmic reticulum] | several | - | - | 11023036, 12739169, 12856180, 12883891, 1554704, 18021224, 4553030, 793184, 8725559, 8781017 Closed in the default model.
Solute Carrier Family 27 (Fatty Acid Transporter), Member 5 Tcdb:4.C.1.1.5 Tcdb:4.C.1.1.8 | stearidonic acid [lysosome] -> stearidonic acid [endoplasmic reticulum] | several | - | SLC27A5 | 11023036, 12739169, 12856180, 12883891, 1554704, 18021224, 4553030, 793184, 8725559, 8781017
Vesicular Transport | linoleate [lysosome] -> linoleate [endoplasmic reticulum] | several | - | - | 11023036, 12739169, 12856180, 12883891, 1554704, 18021224, 4553030, 793184, 8725559, 8781017
Postulated Transport Reaction | choloyl-CoA [endoplasmic reticulum] <-> choloyl-CoA [cytosol] | several | - | - | 10884298, 6469982
MAR01656 | choloyl-CoA [cytosol] <-> choloyl-CoA [peroxisome] | several | - | - | 10884298, 6469982
MAR07758 | choloyl-CoA [cytosol] + H+ [inner mitochondria] -> choloyl-CoA [mitochondria] + H+ [mitochondria] | several | - | DBI | -
Postulated Transport Reaction | 25(R)DHCA-CoA [endoplasmic reticulum] + ATP [endoplasmic reticulum] + H2O [endoplasmic reticulum] -> 25(R)DHCA-CoA [peroxisome] + ADP [endoplasmic reticulum] + H+ [endoplasmic reticulum] + Pi [endoplasmic reticulum] | several | - | - | 12543708, 17034878
Vesicular Transport | ATP [peroxisome] + H2O [peroxisome] + taurocholate [peroxisome] -> ADP [peroxisome] + H+ [peroxisome] + Pi [peroxisome] + taurocholate [extracellular] | several | - | - | 12663868, 14716480, 15209530, 15297262, 1599411, 17416343, 9068608 Closed in the default model.
Vesicular Transport | ATP [peroxisome] + H2O [peroxisome] + taurochenodeoxycholate [peroxisome] -> ADP [peroxisome] + H+ [peroxisome] + Pi [peroxisome] + taurochenodeoxycholate [extracellular] | several | - | - | 15297262, 17416343 Closed in the default model.
Vesicular Transport | gamma-linolenate [lysosome] -> gamma-linolenate [endoplasmic reticulum] | several | 3.1.1.13 | - | 11023036, 12739169, 12856180, 12883891, 1554704, 18021224, 4553030, 793184, 8725559, 8781017 Closed in the default model.
Vesicular Transport | oleate [lysosome] -> oleate [endoplasmic reticulum] | several | 3.1.1.13 | - | 11023036, 12739169, 12856180, 12883891, 1554704, 18021224, 4553030, 793184, 8725559, 8781017 Closed in the default model.
Vesicular Transport | palmitolate [lysosome] -> palmitolate [endoplasmic reticulum] | several | 3.1.1.13 | - | 11023036, 12739169, 12856180, 12883891, 1554704, 18021224, 4553030, 793184, 8725559, 8781017 Closed in the default model.
Vesicular Transport | linolenate [lysosome] -> linolenate [endoplasmic reticulum] | several | - | - | 11023036, 12739169, 12856180, 12883891, 1554704, 18021224, 4553030, 793184, 8725559, 8781017
Vesicular Transport | dihomo-gamma-linolenate [lysosome] -> dihomo-gamma-linolenate [endoplasmic reticulum] | several | - | - | 11023036, 12739169, 12856180, 12883891, 1554704, 18021224, 4553030, 793184, 8725559, 8781017
Free Diffusion | formaldehyde [extracellular] <-> formaldehyde [cytosol] | several | 4.2.1.1 | - | 10938543, 11493685, 12713833, 12747791, 14640555, 17259996, 17504134, 17826101, 7011879, 7672338
MAR08532 | formaldehyde [cytosol] -> formaldehyde [mitochondria] | several | - | - | - Closed in the default model.
MAR03867 | formaldehyde [cytosol] -> formaldehyde [peroxisome] | several | - | - | - Closed in the default model.
MAR08531 | formaldehyde [cytosol] -> formaldehyde [lysosome] | several | - | - | - Closed in the default model.
Facilitated Diffusion | Pi [cytosol] -> Pi [extracellular] | several | 4.2.1.1 | - | 10938543, 11493685, 12713833, 12747791, 14640555, 17259996, 17504134, 17826101, 7011879, 7672338 Closed in the default model.
Postulated Transport Reaction | palmitoleoyl-CoA [cytosol] -> palmitoleoyl-CoA [mitochondria] | several | 2.3.1.86 | - | - Closed in the default model.
Utilized Transport | gamma-linolenoyl-CoA [cytosol] <-> gamma-linolenoyl-CoA [endoplasmic reticulum] | several | - | - | 10049700, 10574970, 11389679, 11557028, 11564694, 12824232, 12930836, 14574404, 16288981, 911815
Utilized Transport | dihomo-gamma-linolenoyl-CoA [cytosol] <-> dihomo-gamma-linolenoyl-CoA [endoplasmic reticulum] | several | - | - | 10049700, 10574970, 11389679, 11557028, 11564694, 12824232, 12930836, 14574404, 16288981, 911815
Phosphate Transport In/Out via Na+ Symporter | 1.5 Na+ [extracellular] + Pi [extracellular] <-> 1.5 Na+ [cytosol] + Pi [cytosol] | several | - | SLC20A1 or SLC20A2 | 12759754
Transport of Acetylcarnitine from Peroxisomes to Cytosol | O-acetylcarnitine [peroxisome] <-> O-acetylcarnitine [cytosol] | several | - | SLC25A20 | 11257506
O-Acetylcarnintine Transport into Mitochondria via Diffusion | O-acetylcarnitine [cytosol] <-> O-acetylcarnitine [mitochondria] | several | 3.1.3.2 | SLC25A20 | 14598172, 977593
Transport of O-Acetylcarnitine | Na+ [cytosol] + O-acetylcarnitine [cytosol] <-> Na+ [extracellular] + O-acetylcarnitine [extracellular] | several | - | SLC22A5 | -
Transport of Acetyl Carnitine | O-acetylcarnitine [extracellular] -> O-acetylcarnitine [cytosol] | several | - | - | - Closed in the default model.
Transport of Dimethylnonanoylcarnitine from Peroxisomes to Cytosol | 4,8-dimethylnonanoylcarnitine [peroxisome] <-> 4,8-dimethylnonanoylcarnitine [cytosol] | several | - | SLC25A20 | -
Transport of Docosapentenoylcoa into Peroxisomes. | (4Z,7Z,10Z,13Z,16Z)-docosapentaenoyl-CoA [cytosol] + ATP [cytosol] + H2O [cytosol] -> (4Z,7Z,10Z,13Z,16Z)-docosapentaenoyl-CoA [peroxisome] + ADP [cytosol] + H+ [cytosol] + Pi [cytosol] | several | - | ABCD1 and ABCD2 | 18854420
Transport of 13-Docosenoylcoa into Peroxisomes | ATP [cytosol] + H2O [cytosol] + 13-Docosenoyl Coenzyme A [cytosol] -> ADP [cytosol] + H+ [cytosol] + Pi [cytosol] + 13-Docosenoyl Coenzyme A [peroxisome] | several | - | ABCD1 and ABCD2 | 18854420
Transport of Behenoylcoa into Peroxisomes | ATP [cytosol] + docosanoyl-CoA [cytosol] + H2O [cytosol] -> ADP [cytosol] + docosanoyl-CoA [peroxisome] + H+ [cytosol] + Pi [cytosol] | several | - | ABCD1 and ABCD2 | 18854420
Transport of Nervonylcoa into Peroxisomes | (15Z)-tetracosenoyl-CoA [cytosol] + ATP [cytosol] + H2O [cytosol] -> (15Z)-tetracosenoyl-CoA [peroxisome] + ADP [cytosol] + H+ [cytosol] + Pi [cytosol] | several | - | ABCD1 and ABCD2 | 18854420
Transport of Phytanoylcoa from Cytosol to Peroxisomes. | ATP [cytosol] + H2O [cytosol] + phytanoyl-CoA [cytosol] -> ADP [cytosol] + H+ [cytosol] + phytanoyl-CoA [peroxisome] + Pi [cytosol] | several | - | ABCD3 | 11356164
Transport of Stearidonylcoa into Peroxisomes. | (6Z,9Z,12Z,15Z)-octadecatetraenoyl-CoA [cytosol] + ATP [cytosol] + H2O [cytosol] -> ADP [cytosol] + H+ [cytosol] + Pi [cytosol] + (6Z,9Z,12Z,15Z)-octadecatetraenoyl-CoA [peroxisome] | several | - | ABCD1 | -
Transport of Alanylalanine by the Apical Pept1 Amino Acid Transporters | H+ [extracellular] + D-alanyl-D-alanine [extracellular] -> H+ [cytosol] + D-alanyl-D-alanine [cytosol] | several | - | SLC15A1 | 7858848, 14965252, 14977407, 10330047 Closed in the default model.
Transport of L-Carnosine by the Apical Pept1 Amino Acid Transporters | H+ [extracellular] + carnosine [extracellular] -> carnosine [cytosol] + H+ [cytosol] | several | - | SLC15A1 | 7858848, 14965252, 14977407, 10330047 Closed in the default model.
Transport of Carnosine | carnosine [extracellular] <-> carnosine [cytosol] | several | - | - | -
Transport of Glycyl-Glycine by the Apical Pept1 Amino Acid Transporters | Glycyl-Glycine [extracellular] -> Glycyl-Glycine [cytosol] | several | - | SLC15A1 | 7858848, 14965252, 14977407, 10330047
Transport of Glycylphenylalanine by the Apical Pept1 Amino Acid Transporters | H+ [extracellular] + Glycyl-Phenylalanine [extracellular] -> H+ [cytosol] + Glycyl-Phenylalanine [cytosol] | several | - | SLC15A1 | 7858848, 14965252, 14977407, 10330047 Closed in the default model.
Transport of Glycylsarcosine by the Apical Pept1 Amino Acid Transporters | H+ [extracellular] + Glycylsarcosine [extracellular] -> H+ [cytosol] + Glycylsarcosine [cytosol] | several | - | SLC15A1 | 7858848, 14965252, 14977407, 10330047
Transport of L-Histidine by Hpt3 Or Hpt4 Peptide Transporters | H+ [lysosome] + histidine [lysosome] -> H+ [cytosol] + histidine [cytosol] | several | - | SLC15A3 or SLC15A4 | 16289537, 12905028, 17681807
Transport of Leucylglycine by the Apical Pept1 Amino Acid Transporters | H+ [extracellular] + Leucyl-Glycine [extracellular] -> H+ [cytosol] + Leucyl-Glycine [cytosol] | several | - | SLC15A1 | 7858848, 14965252, 14977407, 10330047 Closed in the default model.
Hydrolysis of Leucylglycine | H2O + Leucyl-Glycine -> glycine + leucine | cytosol | - | - | - Closed in the default model.
Efflux of Alpha-Tocopherol into the Lyphatics in Chylomicrons | alpha-tocopherol [cytosol] + ATP [cytosol] + H2O [cytosol] -> ADP [cytosol] + alpha-tocopherol [extracellular] + H+ [cytosol] + Pi [cytosol] | several | - | ABCA1 | 15213020, 17320165
Transport of 3Aib_D into Mitochondria | D-3-amino-isobutanoate [cytosol] <-> D-3-amino-isobutanoate [mitochondria] | several | - | - | -
Diffusion of S-Adenosyl-L-Homocysteine | SAH [mitochondria] <-> SAH [cytosol] | several | - | - | 8283303
Transport of Q10 | ubiquinone [extracellular] <-> ubiquinone [cytosol] | several | - | - | -
Transport of dATP into Mitochondria | dATP [cytosol] -> dATP [mitochondria] | several | - | - | 16816105, 17403938 Closed in the default model.
Transport of dCTP into Mitochondria | dCTP [cytosol] -> dCTP [mitochondria] | several | - | - | 16816105, 17403938 Closed in the default model.
Transport of dGTP into Mitochondria | dGTP [cytosol] -> dGTP [mitochondria] | several | - | - | 16816105, 17403938 Closed in the default model.
Transport of Dihydroxyacetone Phosphate into Cytosol | DHAP [mitochondria] -> DHAP [cytosol] | several | - | - | -
MAR04393 | DHAP [cytosol] -> DHAP [peroxisome] | several | - | - | 17045662 Closed in the default model.
Transport of dTTP into Mitochondria | dTTP [cytosol] -> dTTP [mitochondria] | several | - | - | 16816105, 17403938 Closed in the default model.
Acid Phosphatase (FMN), Extracellular | H2O + FMN -> Pi + riboflavin | extracellular | - | ACP1 or ALPI | - Closed in the default model.
MAR06505 | riboflavin [cytosol] <-> riboflavin [extracellular] | several | - | - | -
MAR08730 | ATP [cytosol] + H2O [cytosol] + riboflavin [extracellular] -> ADP [cytosol] + H+ [cytosol] + Pi [cytosol] + riboflavin [cytosol] | several | - | SLC52A3 | - Closed in the default model.
Secretion of Riboflavin | ATP [cytosol] + H2O [cytosol] + riboflavin [cytosol] -> ADP [cytosol] + H+ [cytosol] + Pi [cytosol] + riboflavin [extracellular] | several | - | SLC52A1 or SLC52A2 | 21854757, 20463145 Closed in the default model.
K Transport | H+ [cytosol] + K+ [extracellular] -> H+ [extracellular] + K+ [cytosol] | several | - | - | - Closed in the default model.
Transport Reaction for Malate | malate [peroxisome] -> malate [cytosol] | several | - | - | 17173541 Closed in the default model.
Transport of NAD into Mitochondria | NAD+ [cytosol] <-> NAD+ [mitochondria] | several | - | - | -
(R)-Pantetheine Amidohydrolase | H2O + pantetheine -> pantothenate + cysteamine | extracellular | - | - | - Closed in the default model.
Cysteamine:Oxygen Oxidoreductase, Extracellular | O2 + cysteamine -> H+ + hypotaurine | extracellular | - | - | - Closed in the default model.
MAR04721 | Na+ [extracellular] + pantothenate [extracellular] -> Na+ [cytosol] + pantothenate [cytosol] | several | - | SLC5A6 | 10334869, 12603856, 17024033, 9516450
Release of Pantothenate | pantothenate [cytosol] -> pantothenate [extracellular] | several | - | - | 21749321 Closed in the default model.
MAR08930 | ATP [cytosol] + H2O [cytosol] + 2 Na+ [extracellular] + pantothenate [extracellular] -> ADP [cytosol] + H+ [cytosol] + 2 Na+ [cytosol] + pantothenate [cytosol] + Pi [cytosol] | several | - | SLC5A6 | -
Transport of (R)-Pantothenate | pantothenate [extracellular] <-> pantothenate [cytosol] | several | - | - | -
MAR09607 | 2 Na+ [extracellular] + pantothenate [extracellular] -> 2 Na+ [cytosol] + pantothenate [cytosol] | several | - | SLC5A6 | -
Pantothenate Sodium Symporter Ii | ATP [cytosol] + H2O [cytosol] + Na+ [extracellular] + pantothenate [extracellular] -> ADP [cytosol] + H+ [cytosol] + Na+ [cytosol] + pantothenate [cytosol] + Pi [cytosol] | several | - | SLC5A6 | 10329687, 10334869, 12646417, 15561972, 9516450
Diphopshate Transporter, Mitochondrial | PPi [cytosol] -> PPi [mitochondria] | several | - | - | - Closed in the default model.
Phosphopantetheine Adenylyltransferase, Extracellular | ATP + H+ + phosphopantetheine -> PPi + dephospho-CoA | extracellular | - | - | - Closed in the default model.
Transport of Ubiquinol into Lymph | ubiquinol [cytosol] <-> ubiquinol [extracellular] | several | - | - | 17482886
Secretion of Sulfocysteine into Extracellular Space | S-Sulfo-L-Cysteine [cytosol] -> S-Sulfo-L-Cysteine [extracellular] | several | - | - | 2621485 Closed in the default model.
Transport of Ubiquinol into Cytosol | ubiquinol [mitochondria] <-> ubiquinol [cytosol] | several | - | - | -
Transport of Ubiquinone into Mitochondria | ubiquinone [cytosol] -> ubiquinone [mitochondria] | several | - | - | - Closed in the default model.
Transport of 3- (4-Hydroxyphenyl)Pyruvate | 4-hydroxyphenylpyruvate [extracellular] <-> 4-hydroxyphenylpyruvate [cytosol] | several | - | - | -
MAR06781 | 4-hydroxyphenylpyruvate [cytosol] + H+ [cytosol] -> 4-hydroxyphenylpyruvate [mitochondria] + H+ [mitochondria] | several | - | - | - Closed in the default model.
Transport of 3-Methyl-2-Oxobutanoate | 3-methyl-2-oxobutyrate [extracellular] <-> 3-methyl-2-oxobutyrate [cytosol] | several | - | - | -
MAR03746 | 3-methyl-2-oxobutyrate [cytosol] <-> 3-methyl-2-oxobutyrate [mitochondria] | several | - | - | -
3-Methyl-2-Oxobutanoate Mitochondrial Transport via Proton Symport | 3-methyl-2-oxobutyrate [cytosol] + H+ [cytosol] -> 3-methyl-2-oxobutyrate [mitochondria] + H+ [mitochondria] | several | - | - | 8428987 Closed in the default model.
Transport of 3-Methyl-2-Oxopentanoate | 2-oxo-3-methylvalerate [extracellular] <-> 2-oxo-3-methylvalerate [cytosol] | several | - | - | -
MAR08093 | 2-oxo-3-methylvalerate [cytosol] + H+ [cytosol] -> 2-oxo-3-methylvalerate [mitochondria] + H+ [mitochondria] | several | - | - | -
Transport of 4-Methyl-2-Oxopentanoate | 4-methyl-2-oxopentanoate [extracellular] <-> 4-methyl-2-oxopentanoate [cytosol] | several | - | - | -
MAR08099 | 4-methyl-2-oxopentanoate [cytosol] + H+ [cytosol] -> 4-methyl-2-oxopentanoate [mitochondria] + H+ [mitochondria] | several | - | - | -
Transport of 5-S-Methyl-5-Thioadenosine | 5-methylthioadenosine [extracellular] <-> 5-methylthioadenosine [cytosol] | several | - | - | -
Transport of 5-Oxoprolinate | 2 Na+ [extracellular] + 5-oxoproline [extracellular] <-> 5-oxoproline [cytosol] + 2 Na+ [cytosol] | several | - | - | -
Transport of S-Adenosyl-L-Homocysteine | SAH [extracellular] <-> SAH [cytosol] | several | - | - | -
Transport of 5-Amino-1- (5-Phospho-D-Ribosyl)Imidazole-4-Carboxamide | AICAR [extracellular] -> AICAR [cytosol] | several | 1.1.1.44 | - | - Closed in the default model.
Transport of Anthranilate | anthranilate [extracellular] <-> anthranilate [cytosol] | several | - | - | -
Transport of N-Carbamoyl-L-Aspartate | N-carbamoyl-L-aspartate [extracellular] <-> N-carbamoyl-L-aspartate [cytosol] | several | - | - | -
Transport of Glyceraldehyde | Na+ [extracellular] + glyceraldehyde [extracellular] <-> glyceraldehyde [cytosol] + Na+ [cytosol] | several | - | - | -
Transport of 3-Ureidopropionate | H+ [extracellular] + 3-ureidopropionate [extracellular] -> 3-ureidopropionate [cytosol] + H+ [cytosol] | several | - | - | - Closed in the default model.
Transport of 3-Ureidopropionate | 3-ureidopropionate [extracellular] -> 3-ureidopropionate [cytosol] | several | - | - | - Closed in the default model.
Transport of 3-Hydroxyanthranilate | 3-hydroxyanthranilate [extracellular] <-> 3-hydroxyanthranilate [cytosol] | several | - | - | -
Transport of 2-Phospho-D-Glycerate | 2-phospho-D-glycerate [extracellular] <-> 2-phospho-D-glycerate [cytosol] | several | - | - | -
Transport of Choline Phosphate | phosphocholine [extracellular] <-> phosphocholine [cytosol] | several | - | - | -
MAR08244 | phosphocholine [cytosol] <-> phosphocholine [lysosome] | several | - | - | -
MAR08243 | phosphocholine [cytosol] <-> phosphocholine [Golgi apparatus] | several | - | - | -
Choline Phosphate Intracellular Transport | phosphocholine [cytosol] <-> phosphocholine [nucleus] | several | - | - | -
Transport of Cystine | L-cystathionine [extracellular] <-> L-cystathionine [cytosol] | several | - | - | -
Transport of dCMP | dCMP [extracellular] -> dCMP [cytosol] | several | - | - | - Closed in the default model.
DCMPtm | dCMP [mitochondria] <-> dCMP [cytosol] | several | - | - | -
Transport of Dihydroxyacetone Phosphate | DHAP [extracellular] -> DHAP [cytosol] | several | - | - | - Closed in the default model.
Transport of Dimethylglycine | dimethylglycine [extracellular] <-> dimethylglycine [cytosol] | several | - | - | -
MAR08438 | dimethylglycine [cytosol] -> dimethylglycine [mitochondria] | several | - | - | - Closed in the default model.
Transport of Fumarate | fumarate [extracellular] <-> fumarate [cytosol] | several | - | - | -
MAR03971 | fumarate [cytosol] + Pi [mitochondria] -> fumarate [mitochondria] + Pi [cytosol] | several | - | SLC25A10 | -
Transport of Glycerophosphocholine | sn-glycerol-3-PC [extracellular] <-> sn-glycerol-3-PC [cytosol] | several | - | - | -
Transport of D-Glucuronate | glucuronate [extracellular] <-> glucuronate [cytosol] | several | - | - | -
MAR08887 | glucuronate [cytosol] + H+ [cytosol] <-> glucuronate [lysosome] + H+ [lysosome] | several | - | SLC17A5 | -
MAR08886 | glucuronate [cytosol] -> glucuronate [endoplasmic reticulum] | several | - | - | - Closed in the default model.
Transport of Xanthine | xanthine [extracellular] <-> xanthine [cytosol] | several | - | - | -
MAR04647 | xanthine [cytosol] -> xanthine [peroxisome] | several | - | - | - Closed in the default model.
Transport of XMP | xanthosine-5-phosphate [extracellular] -> xanthosine-5-phosphate [cytosol] | several | - | - | - Closed in the default model.
Transport of Xanthosine | xanthosine [extracellular] <-> xanthosine [cytosol] | several | - | - | -
Transport of 3-Phospho-D-Glycerate | 3-phospho-D-glycerate [extracellular] <-> 3-phospho-D-glycerate [cytosol] | several | - | - | -
MAR04367 | 3-phospho-D-glycerate [cytosol] <-> 3-phospho-D-glycerate [mitochondria] | several | - | - | 4358819
Transport of UDP-Glucuronate | UDP-glucuronate [extracellular] <-> UDP-glucuronate [cytosol] | several | - | - | -
MAR07568 | UDP-glucuronate [cytosol] + UDP-N-acetylglucosamine [cytosol] -> 2 H+ [cytosol] + hyaluronan biosynthesis, precursor 1 [extracellular] + 2 UDP [cytosol] | several | 2.4.1.212 | HAS3 or HAS1 or HAS2 | - Closed in the default model.
MAR07569 | hyaluronan biosynthesis, precursor 1 [extracellular] + UDP-glucuronate [cytosol] + UDP-N-acetylglucosamine [cytosol] -> 2 H+ [cytosol] + hyaluronate [extracellular] + 2 UDP [cytosol] | several | 2.4.1.212 | HAS3 or HAS1 or HAS2 | - Closed in the default model.
MAR07570 | hyaluronate [extracellular] -> hyaluronate [lysosome] | several | - | - | -
MAR04123 | UDP-glucuronate [cytosol] -> UDP-glucuronate [endoplasmic reticulum] | several | - | - | 16611737, 18307097 Closed in the default model.
Transport of IMP | IMP [extracellular] <-> IMP [cytosol] | several | - | - | -
Transport of Glycerophosphoric Acid | sn-glycerol-3-phosphate [extracellular] <-> sn-glycerol-3-phosphate [cytosol] | several | - | - | -
MAR06389 | Pi [mitochondria] + sn-glycerol-3-phosphate [cytosol] -> Pi [cytosol] + sn-glycerol-3-phosphate [mitochondria] | several | - | SLC37A1 | 12811562